# Alanine, aspartate and glutamate metabolism - Phocaeicola dorei HS1_L_3_B_079
KEGG pathway bdh00250
Organism: Phocaeicola dorei HS1_L_3_B_079 (Prokaryotes > Bacteria > Bacteroidota > Phocaeicola)
Derived from the reference map by orthology, which does not show that the pathway is active here.
Class: Metabolism > Amino acid metabolism

## Reactions
L-Glutamate => 4-Aminobutanoate. L-Glutamate <=> 4-Aminobutanoate + CO2 (R00261, EC 4.1.1.15). Catalysed by glutamate decarboxylase: GV66_20740.
L-Glutamate <=> Ammonia + 2-Oxoglutarate. L-Glutamate + NADP+ + H2O <=> 2-Oxoglutarate + Ammonia + NADPH + H+ (R00248, EC 1.4.1.13, 1.4.1.4). Catalysed by glutamate dehydrogenase (NADP+): GV66_01385, GV66_01420; glutamate synthase (NADPH) large chain: GV66_21285; glutamate synthase (NADPH) small chain: GV66_18940, GV66_21290.
L-Glutamine + 2-Oxoglutarate => L-Glutamate. 2 L-Glutamate + NADP+ <=> L-Glutamine + 2-Oxoglutarate + NADPH + H+ (R00114, EC 1.4.1.13). Catalysed by glutamate synthase (NADPH) large chain: GV66_21285; glutamate synthase (NADPH) small chain: GV66_18940, GV66_21290.
L-Glutamate => L-Glutamine. ATP + L-Glutamate + Ammonia <=> ADP + Orthophosphate + L-Glutamine (R00253, EC 6.3.1.2). Catalysed by glutamine synthetase: GV66_15210, GV66_18300, GV66_18560.
L-Glutamine => Ammonia + L-Glutamate. L-Glutamine + H2O <=> L-Glutamate + Ammonia (R00256, EC 3.5.1.2, 6.3.5.5). Catalysed by glutaminase: GV66_04295, GV66_20745; carbamoyl-phosphate synthase large subunit: GV66_02300, GV66_21265, GV66_21480; carbamoyl-phosphate synthase small subunit: GV66_21270.
L-Glutamine => Carbamoyl phosphate. 2 ATP + L-Glutamine + HCO3- + H2O <=> 2 ADP + Orthophosphate + L-Glutamate + Carbamoyl phosphate (R00575, EC 6.3.5.5). Catalysed by carbamoyl-phosphate synthase large subunit: GV66_02300, GV66_21265, GV66_21480; carbamoyl-phosphate synthase small subunit: GV66_21270.
2-Oxoglutaramate => 2-Oxoglutarate. 2-Oxoglutaramate + H2O <=> 2-Oxoglutarate + Ammonia (R00269, EC 3.5.1.3). Catalysed by omega-amidase: GV66_11870.
L-Glutamine => D-Glucosamine 6-phosphate. L-Glutamine + D-Fructose 6-phosphate <=> L-Glutamate + D-Glucosamine 6-phosphate (R00768, EC 2.6.1.16). Catalysed by glutamine---fructose-6-phosphate transaminase (isomerizing): GV66_21280.
L-Glutamine => 5-Phosphoribosylamine. 5-Phosphoribosylamine + Diphosphate + L-Glutamate <=> L-Glutamine + 5-Phospho-alpha-D-ribose 1-diphosphate + H2O (R01072, EC 2.4.2.14). Catalysed by amidophosphoribosyltransferase: GV66_19775, GV66_21275.
(S)-1-Pyrroline-5-carboxylate <=> L-Glutamate. (S)-1-Pyrroline-5-carboxylate + NAD+ + 2 H2O <=> L-Glutamate + NADH + H+ (R00707, EC 1.2.1.88). Catalysed by RHH-type transcriptional regulator, proline utilization regulon repressor / proline dehydrogenase / delta 1-pyrroline-5-carboxylate dehydrogenase: GV66_18755.
(S)-1-Pyrroline-5-carboxylate <=> L-Glutamate. (S)-1-Pyrroline-5-carboxylate + NADP+ + 2 H2O <=> L-Glutamate + NADPH + H+ (R00708, EC 1.2.1.88). Catalysed by RHH-type transcriptional regulator, proline utilization regulon repressor / proline dehydrogenase / delta 1-pyrroline-5-carboxylate dehydrogenase: GV66_18755.
Pyruvate => L-Alanine. L-Alanine + NAD+ + H2O <=> Pyruvate + Ammonia + NADH + H+ (R00396, EC 1.4.1.1). Catalysed by alanine dehydrogenase: GV66_19650.
2-Oxosuccinamate => Oxaloacetate. 2-Oxosuccinamate + H2O <=> Oxaloacetate + Ammonia (R00348, EC 3.5.1.3). Catalysed by omega-amidase: GV66_11870.
L-Aspartate <=> Oxaloacetate. L-Aspartate + 2-Oxoglutarate <=> Oxaloacetate + L-Glutamate (R00355, EC 2.6.1.1). Catalysed by aspartate aminotransferase: GV66_00830, GV66_20595.
L-Aspartate => Oxaloacetate. L-Aspartate + H2O + Oxygen <=> Oxaloacetate + Ammonia + Hydrogen peroxide (R00357, EC 1.4.3.16). Catalysed by L-aspartate oxidase: GV66_06145.
L-Aspartate => L-Alanine. L-Aspartate <=> L-Alanine + CO2 (R00397, EC 4.1.1.12). Catalysed by aspartate 4-decarboxylase: GV66_11835.
L-Aspartate => L-Asparagine. ATP + L-Aspartate + Ammonia <=> AMP + Diphosphate + L-Asparagine (R00483, EC 6.3.1.1). Catalysed by aspartate--ammonia ligase: GV66_22055.
L-Asparagine => L-Aspartate. L-Asparagine + H2O <=> L-Aspartate + Ammonia (R00485, EC 3.5.1.1). Catalysed by L-asparaginase: ansB (GV66_15265), GV66_21770; L-asparaginase / beta-aspartyl-peptidase: GV66_01110.
L-Aspartate => Fumarate. L-Aspartate <=> Fumarate + Ammonia (R00490, EC 4.3.1.1). Catalysed by aspartate ammonia-lyase: aspA (GV66_20665).
L-Aspartate <=> L-Asparagine. ATP + L-Aspartate + L-Glutamine + H2O <=> AMP + Diphosphate + L-Asparagine + L-Glutamate (R00578, EC 6.3.5.4). Catalysed by asparagine synthase (glutamine-hydrolysing): asnB (GV66_21295).
L-Aspartate => N6-(1,2-Dicarboxyethyl)-AMP. GTP + IMP + L-Aspartate <=> GDP + Orthophosphate + N6-(1,2-Dicarboxyethyl)-AMP (R01135, EC 6.3.4.4). Catalysed by adenylosuccinate synthase: GV66_10400.
N6-(1,2-Dicarboxyethyl)-AMP => Fumarate. N6-(1,2-Dicarboxyethyl)-AMP <=> Fumarate + AMP (R01083, EC 4.3.2.2). Catalysed by adenylosuccinate lyase: GV66_08420.
L-Aspartate => N-Carbamoyl-L-aspartate. Carbamoyl phosphate + L-Aspartate <=> Orthophosphate + N-Carbamoyl-L-aspartate (R01397, EC 2.1.3.2). Catalysed by aspartate carbamoyltransferase catalytic subunit: GV66_17985; aspartate carbamoyltransferase regulatory subunit: GV66_17990.
L-Aspartate => N-(L-Arginino)succinate. ATP + L-Citrulline + L-Aspartate <=> AMP + Diphosphate + N-(L-Arginino)succinate (R01954, EC 6.3.4.5). Catalysed by argininosuccinate synthase: GV66_03135.
N-(L-Arginino)succinate => Fumarate. N-(L-Arginino)succinate <=> Fumarate + L-Arginine (R01086, EC 4.3.2.1). Catalysed by argininosuccinate lyase: GV66_07630.
